1241616.6 (emmamglass/PATHGENN): Glycolysis / Gluconeogenesis
Organism: Staphylococcus aureus subsp. aureus DSM 20231
31 reactions and 54 genes.
The model file names no subsystems; reactions are grouped by the subsystem or pathway that their identifiers have in BiGG, VMH, KEGG or MetaCyc, so a group may be only a fragment of its pathway.
Identifiers like reh:H16_B1699 are KEGG genes, often of other species, which seem to stand in for this genome's matching genes.

1. ALCOHOL-DEHYDROG-RXN, EC 1.1.1.1, 1.1.1.71
   Ethanol + NAD <-> Acetaldehyde + NADH + H+  (cytosol)
   Genes: reh:H16_B1699 or sac:SACOL0135 or ene:ENT_01630 or sah:SaurJH1_0643

2. Aldehyde Dehydrogenase, Putative (Aldh), EC 1.2.1.3, 1.2.1.5
   H2O + NAD + Acetaldehyde <-> NADH + Acetate + 2 H+  (cytosol)
   Genes: sau:SA1924 or sac:SACOL0154 or sam:MW1861

3. Acetyl-Coa Synthetase, EC 6.2.1.1
   ATP + CoA + Acetate -> PPi + AMP + Acetyl-CoA + H+  (cytosol)
   Genes: lok:Loa_02491 or sae:NWMN_2506 or sax:USA300HOU_1722

4. pyruvate synthase, EC 1.2.7.-, 1.2.7.1
   2 Oxidizedferredoxin + CoA + Pyruvate <-> 2 Reducedferredoxin + CO2 + Acetyl-CoA + H+  (cytosol)
   Genes: sao:SAOUHSC_01267 or sac:SACOL1308

5. DIHYDLIPACETRANS-RXN, EC 2.3.1.12
   Acetyl-CoA + Dihydrolipoamide <-> CoA + S-Acetyldihydrolipoamide  (cytosol)
   Genes: sam:MW0978

6. 2-(alpha-Hydroxyethyl)thiamine diphosphate:lipoamide, EC 1.2.4.1
   Lipoamide + 2-Hydroxyethyl-ThPP <-> TPP + S-Acetyldihydrolipoamide  (cytosol)
   Genes: sau:SA0943-1 or sau:SA0944

7. pyruvate dehydrogenase E1 component alpha subunit, EC 1.2.4.1, 2.2.1.6, 4.1.1.1
   TPP + Pyruvate + H+ -> 2-Hydroxyethyl-ThPP + CO2  (cytosol)
   Genes: sau:SA0943-1 or sau:SA1860 or sao:SAOUHSC_02468 or sau:SA0944 or sac:SACOL2043

8. ATP:oxaloacetate carboxy-lyase (transphosphorylating), EC 4.1.1.49
   ATP + Oxaloacetate <-> ADP + Phosphoenolpyruvate + CO2  (cytosol)
   Genes: sau:SA1609

9. 14-3-2-protein, EC 4.2.1.11
   2-Phospho-D-glycerate <-> H2O + Phosphoenolpyruvate  (cytosol)
   Genes: sau:SA0731

10. ATP:pyruvate 2-O-phosphotransferase, EC 2.7.1.40
   ADP + Phosphoenolpyruvate + H+ <-> ATP + Pyruvate  (cytosol)
   Genes: sau:SA1520

11. (S)-Lactate:NAD+ oxidoreductase, EC 1.1.1.27
   L-Lactate + NAD <-> NADH + Pyruvate + H+  (cytosol)
   Genes: sam:MW2521 or sac:SACOL0222

12. 2-Phospho-D-glycerate 2,3-phosphomutase, EC 5.4.2.1, 5.4.2.11, 5.4.2.12
   3-Phosphoglycerate <-> 2-Phospho-D-glycerate  (cytosol)
   Genes: sac:SACOL0447 or sah:SaurJH1_0816 or seqi:A6J79_07920 or sau:SA2204

13. 3-PGK, EC 2.7.2.3
   ATP + 3-Phosphoglycerate <-> 1,3-Bisphospho-D-glycerate + ADP  (cytosol)
   Genes: sau:SA0728

14. 3-phosphoglyceraldehyde dehydrogenase, EC 1.2.1.12, 1.2.1.59
   NAD + Phosphate + Glyceraldehyde3-phosphate <-> NADH + H+ + 1,3-Bisphospho-D-glycerate  (cytosol)
   Genes: sau:SA1510 or sau:SA0727

15. Protein-N(pai)-phosphohistidine:sugar N(pai)-phosphotransferase, EC 2.7.1.69
   ALPHA-D-GLUCOSE + Protein N-pros-phosphohistidine <-> 6-O-phosphonato-alpha-D-glucopyranose + Protein histidine  (cytosol)
   Genes: sac:SACOL1457 or sam:MW2459 or vhl:BME96_14850 or sam:MW0218 or sam:MW0163

16. Protein-N(pai)-phosphohistidine:sugar N(pai)-phosphotransferase, EC 2.7.1.69
   Salicin + Protein N-pros-phosphohistidine <-> Salicin-6P + Protein histidine  (cytosol)
   Genes: sac:SACOL1457 or vhl:BME96_14850

17. Salicin 6-phosphate glucohydrolase, EC 3.2.1.86
   Salicin-6P + H2O <-> Saligenin + beta-D-Glucose 6-phosphate  (cytosol)
   Genes: sac:SACOL0251

18. Arbutin 6-phosphate glucohydrolase, EC 3.2.1.86
   Arbutin-6P + H2O <-> Quinol + beta-D-Glucose 6-phosphate  (cytosol)
   Genes: sac:SACOL0251

19. Glucokinase, EC 2.7.1.1, 2.7.1.2
   ATP + beta-D-Glucose <-> ADP + H+ + beta-D-Glucose 6-phosphate  (cytosol)
   Genes: mnr:ACZ75_24340 or mtim:DIR46_18455 or hee:hmeg3_19115 or bkw:BkAM31D_08240 or para:BTO02_05230 or sam:MW1499

20. Glucose-6-Phosphate Isomerase, EC 5.1.3.15, 5.3.1.9
   D-glucose-6-phosphate <-> beta-D-Glucose 6-phosphate  (cytosol)
   Genes: sao:SAOUHSC_00900 or eio:H9L01_02140

21. Glucose-6-Phosphate Isomerase, EC 5.3.1.9
   beta-D-Glucose 6-phosphate <-> D-fructose-6-phosphate  (cytosol)
   Genes: sao:SAOUHSC_00900 or eio:H9L01_02140

22. Protein-N(pai)-phosphohistidine:sugar N(pai)-phosphotransferase, EC 2.7.1.69
   Ursin + Protein N-pros-phosphohistidine <-> Arbutin-6P + Protein histidine  (cytosol)
   Genes: sac:SACOL1457 or vhl:BME96_14850

23. ATP:alpha-D-glucose 6-phosphotransferase, EC 2.7.1.1, 2.7.1.2
   ATP + ALPHA-D-GLUCOSE <-> ADP + H+ + 6-O-phosphonato-alpha-D-glucopyranose  (cytosol)
   Genes: mnr:ACZ75_24340 or mtim:DIR46_18455 or hee:hmeg3_19115 or bkw:BkAM31D_08240 or para:BTO02_05230 or sam:MW1499

24. RXN-6182, EC 5.3.1.9
   6-O-phosphonato-alpha-D-glucopyranose <-> 6-O-phosphonato-beta-D-fructofuranose  (cytosol)
   Genes: sao:SAOUHSC_00900 or eio:H9L01_02140

25. 6-phosphofructokinase, EC 2.7.1.11
   6-O-phosphonato-beta-D-fructofuranose + ATP <-> 1,6-di-O-phosphonato-beta-D-fructofuranose + ADP + H+  (cytosol)
   Genes: sah:SaurJH1_1789

26. 1,6-Diphosphofructose aldolase, EC 4.1.2.13
   1,6-di-O-phosphonato-beta-D-fructofuranose <-> Glycerone-phosphate + Glyceraldehyde3-phosphate  (cytosol)
   Genes: sau:SA1927 or sac:SACOL2622

27. Triosephosphate Isomerase, EC 5.3.1.1
   Glyceraldehyde3-phosphate <-> Glycerone-phosphate  (cytosol)
   Genes: sau:SA0729

28. D-fructose 1,6-diphosphatase, EC 3.1.3.11
   H2O + 1,6-di-O-phosphonato-beta-D-fructofuranose <-> Phosphate + 6-O-phosphonato-beta-D-fructofuranose  (cytosol)
   Genes: sac:SACOL2527

29. Enzyme N6-(Dihydrolipoyl)Lysine:Nad+ Oxidoreductase; Dihydrolipoyl Dehydrogenase, EC 1.8.1.4
   Dihydrolipoamide-E + NAD <-> Enzyme N6-(lipoyl)lysine + NADH + H+  (cytosol)
   Genes: sam:MW1471 or sao:SAOUHSC_01043

30. Phosphoglucomutase, EC 5.4.2.2, 5.4.2.5
   Glucose-1-phosphate <-> D-glucose-6-phosphate  (cytosol)
   Genes: salx:SALLE_v1c03860 or sac:SACOL2501

31. Aldose 1-epimerase, EC 5.1.3.3
   D-Glucose <-> beta-D-Glucose  (cytosol)
   Genes: sam:MW2258

Genes: reh:H16_B1699, sac:SACOL0135, ene:ENT_01630, sah:SaurJH1_0643, sao:SAOUHSC_01267, sac:SACOL1308, sau:SA1609, sac:SACOL0447, sah:SaurJH1_0816, seqi:A6J79_07920, sau:SA2204, sau:SA0943-1, sau:SA1860, sao:SAOUHSC_02468, sau:SA0944, sac:SACOL2043, sau:SA0731, sau:SA0728, sac:SACOL1457, sam:MW2459, vhl:BME96_14850, sam:MW0218, sam:MW0163, sah:SaurJH1_1789, sam:MW1471, sao:SAOUHSC_01043, sau:SA1924, sac:SACOL0154, sam:MW1861, sau:SA1927, sac:SACOL2622, sac:SACOL0251, sau:SA1510, sau:SA0727, salx:SALLE_v1c03860, sac:SACOL2501, sac:SACOL2527, mnr:ACZ75_24340, mtim:DIR46_18455, hee:hmeg3_19115, bkw:BkAM31D_08240, para:BTO02_05230, sam:MW1499, sam:MW2521, sac:SACOL0222, sau:SA0729, lok:Loa_02491, sae:NWMN_2506, sax:USA300HOU_1722, sao:SAOUHSC_00900, eio:H9L01_02140, sam:MW0978, sau:SA1520, sam:MW2258